Path2Models BMID000000140330: Pyruvate metabolism
Organism: Nostoc sp. (strain PCC 7120 / UTEX 2576)
32 reactions and 41 genes.
The model assigns no subsystems; reactions are grouped by the KEGG pathway of their KEGG reaction, so a group may be only a fragment of its pathway. Arrows are two-way because the pipeline did not curate directions.

reaction | equation | compartment | EC | gene rule | PMID
MNXR390_i: ATP:acetate phosphotransferase | acetyl phosphate(2-) + ADP <-> acetate + ATP | intracellular | 2.7.2.1, 2.7.2.15 | all2561 | -
MNXR657_i: Acetaldehyde:NAD+ oxidoreductase | H2O + acetaldehyde + NAD(+) <-> 2 H(+) + NADH(2-) + acetate | intracellular | 1.17.1.4, 1.2.1.18, 1.2.1.19, 1.2.1.21, 1.2.1.22, 1.2.1.24, 1.2.1.28, 1.2.1.3, 1.2.1.31, 1.2.1.32, 1.2.1.36, 1.2.1.39, 1.2.1.41, 1.2.1.46, 1.2.1.47, 1.2.1.48, 1.2.1.5, 1.2.1.69, 1.2.1.8, 1.5.1.12 | alr3672 or alr3771 | -
MNXR56306_i: ATP:acetate adenylyltransferase | H(+) + acetate + ATP <-> diphosphate(3-) + acetyl AMP | intracellular | 6.2.1.1 | all4257 | -
MNXR56276_i: acetyl adenylate:CoA acetyltransferase | H(+) + AMP + acetyl-CoA(4-) <-> CoA + acetyl AMP | intracellular | 6.2.1.1 | all4257 | -
MNXR8294_i: diphosphate:acetate phosphotransferase | acetyl phosphate(2-) + phosphate <-> diphosphate(3-) + acetate | intracellular | 2.7.2.12 | all2561 | -
MNXR658_i: Acetaldehyde:NADP+ oxidoreductase | H2O + NADP(+) + acetaldehyde <-> 2 H(+) + acetate + NADPH | intracellular | 1.2.1.3, 1.2.1.4, 1.2.1.5 | alr3672 or alr3771 | -
MNXR461_i: Acetyl phosphate phosphohydrolase | H2O + acetyl phosphate(2-) <-> H(+) + acetate + phosphate | intracellular | 3.6.1.7 | alr0877 | -
MNXR9724_i: Acetate:CoA ligase (ADP-forming) | CoA + acetate + ATP <-> acetyl-CoA(4-) + ADP + phosphate | intracellular | 6.2.1.13 | all4257 | -
MNXR15075_i: acetyl-CoA:enzyme N6-(dihydrolipoyl)lysine S-acetyltransferase | dihydrolipoylprotein + acetyl-CoA(4-) <-> CoA + [Dihydrolipoyllysine-residue acetyltransferase] S-acetyldihydrolipoyllysine | intracellular | 2.3.1.12 | alr3606 or all0122 or alr2708 or alr3937 or alr4745 | -
MNXR59470_i: R03270 | H(+) + [Dihydrolipoyllysine-residue acetyltransferase] S-acetyldihydrolipoyllysine + Thiamine diphosphate <-> 2-Hydroxyethyl-ThPP + Enzyme N6-(lipoyl)lysine | intracellular | 1.2.4.1 | all0122 or alr2708 or alr3606 or alr3937 or alr4745 | -
MNXR59103_i: pyruvate:thiamin diphosphate acetaldehydetransferase (decarboxylating) | H(+) + H(+) + pyruvate + Thiamine diphosphate <-> CO(2) + 2-Hydroxyethyl-ThPP | intracellular | 1.2.4.1, 2.2.1.6, 4.1.1.1 | all0122 or alr2708 or all3555 or all4613 or alr4627 or alr3606 or alr3937 or alr4745 | -
MNXR4381_i: phosphate:oxaloacetate carboxy-lyase (adding phosphate;phosphoenolpyruvate-forming) | H(+) + oxaloacetate + phosphate <-> CO(2) + H2O + phosphoenolpyruvate | intracellular | 4.1.1.31 | all4861 | -
MNXR3470_i: (S)-malate:NAD+ oxidoreductase (decarboxylating) | NAD(+) + (S)-malate <-> NADH(2-) + CO(2) + pyruvate | intracellular | 1.1.1.38, 1.1.1.39, 1.1.1.40, 4.1.1.3 | alr4596 | -
MNXR56605_i: pyruvate:ferredoxin 2-oxidoreductase (CoA-acetylating) | H(+) + CO(2) + reduced ferredoxin + acetyl-CoA(4-) <-> CoA + oxidized ferredoxin + pyruvate | intracellular | 1.2.7.-, 1.2.7.1 | all0122 or alr2708 or alr3606 or alr3937 or alr4745 or alr1911 or alr2803 | -
MNXR4545_i: ATP:pyruvate 2-O-phosphotransferase | pyruvate + ATP <-> H(+) + ADP + phosphoenolpyruvate | intracellular | 2.7.1.40 | all2564 or all4008 or alr3402 or all0635 or all2509 or alr3146 or alr3147 or alr3397 | -
MNXR4414_i: ATP:pyruvate,water phosphotransferase | H2O + pyruvate + ATP <-> 2 H(+) + AMP + phosphoenolpyruvate + phosphate | intracellular | 2.7.9.2 | all0635 or all2509 or alr3146 or alr3147 or alr3397 or all2564 or all4008 | -
MNXR15015_i: NTP:pyruvate O2-phosphotransferase | pyruvate + ribonucleoside triphosphate <-> ribonucleoside diphosphate + phosphoenolpyruvate | intracellular | 2.7.1.40 | all2564 or all4008 or all0635 or all2509 or alr3146 or alr3147 or alr3397 | -
MNXR4383_i: ATP:oxaloacetate carboxy-lyase (transphosphorylating;phosphoenolpyruvate-forming) | CO(2) + ADP + phosphoenolpyruvate <-> ATP + oxaloacetate | intracellular | 4.1.1.49 | all4861 | -
MNXR3464_i: (S)-malate:NAD+ oxidoreductase | H(+) + NADH(2-) + oxaloacetate <-> NAD(+) + (S)-malate | intracellular | 1.1.1.299, 1.1.1.37, 1.1.1.38 | alr4322 | -
MNXR2338_i: (S)-malate hydro-lyase (fumarate-forming) | H2O + fumarate(2-) <-> (S)-malate | intracellular | 4.2.1.2 | alr3724 | -
MNXR3468_i: (S)-malate:NADP+ oxidoreductase | H(+) + oxaloacetate + NADPH <-> NADP(+) + (S)-malate | intracellular | 1.1.1.299, 1.1.1.82 | alr4322 | -
MNXR60456_i: enzyme N6-(dihydrolipoyl)lysine:NAD+ oxidoreductase | H(+) + NADH(2-) + Enzyme N6-(lipoyl)lysine <-> dihydrolipoylprotein + NAD(+) | intracellular | 1.8.1.4 | alr3937 or alr4745 or all0122 or alr2708 or alr3606 | -
MNXR3212_i: (R)-Lactate:NAD+ oxidoreductase | H(+) + NADH(2-) + pyruvate <-> (R)-lactate + NAD(+) | intracellular | 1.1.1.28 | alr0058 | -
MNXR2772_i: (R)-S-Lactoylglutathione hydrolase | H(+) + (R)-lactate + glutathione <-> (R)-S-lactoylglutathionate(1-) + H2O | intracellular | 3.1.2.6 | all0580 or alr3904 | -
MNXR3231_i: (R)-S-Lactoylglutathione methylglyoxal-lyase (isomerizing) | methylglyoxal + glutathione <-> (R)-S-lactoylglutathionate(1-) | intracellular | 4.4.1.5 | alr2321 | -
MNXR55831_i: GTP:oxaloacetate carboxy-lyase (adding GTP;phosphoenolpyruvate-forming) | H(+) + oxaloacetate + GTP <-> CO(2) + GDP(2-) + phosphoenolpyruvate | intracellular | 4.1.1.32 | all4861 | -
MNXR57656_i: ITP:oxaloacetate carboxy-lyase (adding ITP; phosphoenolpyruvate-forming) | H(+) + CO(2) + phosphoenolpyruvate + IDP <-> ITP(3-) + oxaloacetate | intracellular | 4.1.1.32, 4.1.1.49 | all4861 | -
MNXR4175_i: Acetyl-CoA:formate C-acetyltransferase | CoA + pyruvate <-> acetyl-CoA(4-) + formate | intracellular | 1.97.1.4, 2.3.1.54 | all0122 or alr2708 or alr3606 or alr3937 or alr4745 | -
MNXR3135_i: acetyl-CoA:3-methyl-2-oxobutanoate C-acetyltransferase (thioester-hydrolysing, carboxymethyl-forming) | H2O + acetyl-CoA(4-) + 3-methyl-2-oxobutanoate <-> H(+) + CoA + (2S)-2-isopropylmalate(2-) | intracellular | 2.3.3.13, 4.1.3.12 | alr3522 or alr4840 | -
MNXR2925_i: acetyl-CoA:2-oxoglutarate C-acetyltransferase (thioester-hydrolysing, carboxymethyl forming) | H2O + 2-oxoglutarate + acetyl-CoA(4-) <-> H(+) + (2R)-homocitrate + CoA | intracellular | 2.3.3.14, 4.1.3.21 | alr1407 or alr2968 | -
MNXR358_i: Acetyl-CoA:carbon-dioxide ligase (ADP-forming) | H(+) + malonyl-CoA(5-) + ADP + phosphate <-> acetyl-CoA(4-) + ATP + bicarbonate | intracellular | 6.4.1.2 | all2364 or all5057 or alr0939 or alr5285 | -
MNXR35686_i: Succinate:ubiquinone oxidoreductase | succinate(2-) + Ubiquinone <-> Ubiquinol + fumarate(2-) | intracellular | 1.3.5.1 | all0945 or all2970 | -